Metabolite Repair in an organism or community that the file does not name
Subsystem of SRR9206458.asm1 (Gibbons-Lab/2021_microbiome_course_data), a genome-scale metabolic model of an organism or community that the file does not name. It holds 8 reactions and 1 gene.
The model file names no subsystems; reactions are grouped by the subsystem or pathway that their identifiers have in BiGG, VMH, KEGG or MetaCyc, so a group may be only a fragment of its pathway.

- H2O + NADH -> (R)-NADHX in the cytosol. NADH hydratase, encoded by k141_51_493 (can also be spontaneous).
- Adenosine 5'-(3-{5-[(2S)-5-carbamoyl-2-hydroxy-3,4-dihydropyridin-1-yl]-5-deoxy-?-D-ribofuranosyl} dihydrogen diphosphate) <-> (R)-NADHX in the cytosol. NADHX epimerase, no gene assigned.
- H2O + NADH -> Adenosine 5'-(3-{5-[(2S)-5-carbamoyl-2-hydroxy-3,4-dihydropyridin-1-yl]-5-deoxy-?-D-ribofuranosyl} dihydrogen diphosphate) in the cytosol. NADH hydratase, encoded by k141_51_493 (can also be spontaneous).
- ADP + Adenosine 5'-(3-{5-[(2S)-5-carbamoyl-2-hydroxy-3,4-dihydropyridin-1-yl]-5-deoxy-?-D-ribofuranosyl} dihydrogen diphosphate) -> AMP + H+ + NADH + Phosphate in the cytosol. NADHX dehydratase, no gene assigned.
- H2O + NADPH -> (R)-NADPHX in the cytosol. NADPH hydratase, encoded by k141_51_493 (can also be spontaneous).
- (R)-NADPHX <-> (S)-NADPHX in the cytosol. NADPHX epimerase, no gene assigned.
- ADP + (S)-NADPHX -> AMP + H+ + NADPH + Phosphate in the cytosol. NADPHX dehydratase, no gene assigned.
- H2O + NADPH -> (S)-NADPHX in the cytosol. NADPH hydratase, encoded by k141_51_493 (can also be spontaneous).